One subsystem of AGORA2 Escherichia coli KTE107, a genome-scale metabolic model of Escherichia coli KTE107, version 2.01: 24 reactions and 21 genes.

1. S-Adenosyl-L-methionine:zymosterol C-methyltransferase
   S-Adenosyl-L-methionine + zymosterol <-> S-Adenosyl-L-homocysteine + Fecosterol + H+  (cytosol)
   Genes: WP_016246303.1 or A1WS_RS06850

2. S-Adenosyl-L-methionine: Cycloartenol Methyltransferase
   S-Adenosyl-L-methionine + Cycloartenol <-> 24-Methylenecycloartanol + S-Adenosyl-L-homocysteine + H+  (cytosol)
   Genes: A1WS_RS06850 or WP_016246303.1

3. S-Adenosyl-L-methionine:cytochrome-c-L-lysine N6-methyltransferase
   Protein N6,N6-dimethyl-L-lysine + S-Adenosyl-L-methionine <-> Protein N6,N6,N6-trimethyl-L-lysine + S-Adenosyl-L-homocysteine  (cytosol)
   Genes: A1WS_RS10315

4. S-Adenosyl-L-methionine:calmodulin-L-lysine N6-methyltransferase
   S-Adenosyl-L-methionine + Calmodulin L-lysine <-> S-Adenosyl-L-homocysteine + Calmodulin N6-methyl-L-lysine + H+  (cytosol)
   Genes: A1WS_RS10315

5. S-adenosyl-L-methionine:16-methoxy-2,3-dihydro-3-hydroxytabersonine N-methyltransferase
   16-Methoxy-2,3-dihydro-3-hydroxytabersonine + S-Adenosyl-L-methionine <-> S-Adenosyl-L-homocysteine + Deacetoxyvindoline + H+  (cytosol)
   Genes: A1WS_RS21360 or WP_000805497.1

6. S-Adenosyl-L-methionine:5,7,4-trihydroxyflavone 4-O-methyltransferase
   S-Adenosyl-L-methionine + Apigenin <-> Acacetin + S-Adenosyl-L-homocysteine + H+  (cytosol)
   Genes: WP_000098898.1 or A1WS_RS12990

7. malonyl-CoA:4-coumaroyl-CoA malonyltransferase (cyclizing, reducing)
   4-coumaroyl-CoA(4-) + 4 H+ + 3 Malonyl-CoA + NADPH <-> 3 CO2 + 4 CoA + H2O + Isoliquiritigenin + NADP+  (cytosol)
   Genes: WP_016245944.1

8. hydroxycinnamoyl-CoA:anthocyanidin 3,5-diglucoside 5-O-glucoside-6-O-hydroxycinnamoyltransferase
   Caffeoyl-CoA + Pelargonidin 3,5-di-beta-D-glucoside <-> CoA + H+ + Pelargonidin 3-glucoside 5-caffeoylglucoside  (cytosol)
   Genes: A1WS_RS02490

9. hydroxycinnamoyl-CoA:anthocyanidin 3,5-diglucoside 5-O-glucoside-6-O-hydroxycinnamoyltransferase
   Caffeoyl-CoA + Delphinidin 3,5-diglucoside <-> CoA + Delphinidin 3-glucoside 5-caffoyl-glucoside + H+  (cytosol)
   Genes: A1WS_RS02490

10. hydroxycinnamoyl-CoA:anthocyanidin 3,5-diglucoside 5-O-glucoside-6-O-hydroxycinnamoyltransferase
   4-coumaroyl-CoA(4-) + Pelargonidin 3,5-di-beta-D-glucoside <-> Pelargonidin 3-O-beta-D-glucoside 5-O-(6-coumaroyl-beta-D-glucoside) + CoA  (cytosol)
   Genes: A1WS_RS02490

11. hydroxycinnamoyl-CoA:anthocyanidin 3,5-diglucoside 5-O-glucoside-6-O-hydroxycinnamoyltransferase
   4-coumaroyl-CoA(4-) + Delphinidin 3,5-diglucoside <-> Delphinidin 3-O-beta-D-glucoside 5-O-(6-coumaroyl-beta-D-glucoside) + CoA  (cytosol)
   Genes: A1WS_RS02490

12. hydroxycinnamoyl-CoA:anthocyanidin 3,5-diglucoside 5-O-glucoside-6-O-hydroxycinnamoyltransferase
   Caffeoyl-CoA + Cyanin <-> Cyanidin 3-glucoside 5-caffeoylglucoside + CoA + H+  (cytosol)
   Genes: A1WS_RS02490

13. hydroxycinnamoyl-CoA:anthocyanidin 3,5-diglucoside 5-O-glucoside-6-O-hydroxycinnamoyltransferase
   4-coumaroyl-CoA(4-) + Cyanin <-> Cyanidin 3-O-beta-D-glucoside 5-O-(6-coumaroyl-beta-D-glucoside) + CoA  (cytosol)
   Genes: A1WS_RS02490

14. Kievitone-hydrate hydro-lyase
   Kievitone hydrate <-> H2O + Kievitone  (cytosol)
   Genes: A1WS_RS15020

15. 4-Methylumbelliferyl-acetate acylhydrolase
   4-Methylumbelliferyl acetate + H2O <-> Acetate + H+ + Hymecromone  (cytosol)
   Genes: WP_000801858.1 or A1WS_RS19105

16. Malonyl-CoA:anthranilate N-malonyltransferase
   anthranilate + Malonyl-CoA <-> CoA + N-Malonylanthranilate  (cytosol)
   Genes: A1WS_RS21205 or WP_001186650.1

17. (R)-mandelate:NAD+ 2-oxidoreductase
   NAD+ + (R)-Mandelate <-> Benzoylformate + H+ + NADH  (cytosol)
   Genes: A1WS_RS03950 or WP_000799956.1

18. quercetin:oxygen 2,3-oxidoreductase (decyclizing)
   O2 + Quercetin <-> 2-Protocatechoylphloroglucinolcarboxylate + carbon monoxide  (cytosol)
   Genes: WP_000639811.1

19. (R)-(+)-Citronellal:NAD+ Oxidoreductase
   H2O + NAD+ + (R)-(+)-Citronellal <-> Citronellate + 2 H+ + NADH  (cytosol)
   Genes: A1WS_RS03950 or WP_000799956.1

20. (S)-(-)-Citronellal:NAD+ Oxidoreductase
   H2O + NAD+ + (S)-3,7-Dimethyloct-6-enal <-> Citronellate + 2 H+ + NADH  (cytosol)
   Genes: WP_000799956.1 or A1WS_RS03950

21. thiomorpholine-3-carboxylate:NADP+ 5,6-oxidoreductase
   NADP+ + Thiomorpholine 3-carboxylate <-> 3,4-Dehydrothiomorpholine-3-carboxylate + H+ + NADPH  (cytosol)
   Genes: A1WS_RS16835 or WP_001028083.1

22. thiomorpholine-3-carboxylate:NAD+ 5,6-oxidoreductase
   NAD+ + Thiomorpholine 3-carboxylate <-> 3,4-Dehydrothiomorpholine-3-carboxylate + H+ + NADH  (cytosol)
   Genes: A1WS_RS16835 or WP_001028083.1

23. violaxanthin-neoxanthin isomerase (epoxide-opening)
   Violaxanthin <-> Neoxanthin  (cytosol)
   Genes: A1WS_RS22105 or A1WS_RS18045

24. violaxanthin-neoxanthin isomerase (epoxide-opening)
   9-cis-Neoxanthin <-> 9-cis-Violaxanthin  (cytosol)
   Genes: A1WS_RS22105 or A1WS_RS18045

Subsystem: Flavonoid, isoflavonoid, and polyphenol metabolism